AGORA2 Escherichia coli KTE71: Nitrogen metabolism
Organism: Escherichia coli KTE71
6 reactions and 5 genes.

reaction | equation | compartment | EC | gene rule | PMID
carbamate hydro-lyase | Cyanate + H2O → Carbamate | cytosol | 4.2.1.104 | WP_000616243.1 or A1UE_RS19655 | -
carbamate hydro-lyase | Carbamate + 2 H+ ⇌ CO2 + Ammonium | cytosol | 4.2.1.104 | A1UE_RS19655 or WP_000616243.1 | -
Cyanate C-N-lyase | Cyanate + H+ + Bicarbonate ⇌ Carbamate + CO2 | cytosol | - | A1UE_RS19655 or WP_000616243.1 | -
NADH:hydroxylamine oxidoreductase | H2O + NAD+ + Ammonium ⇌ 2 H+ + Hydroxylamine + NADH | cytosol | - | A1UE_RS17470 or WP_000458809.1 | -
nitric oxide dioxygenase | NADH + 2 Nitric oxide + 2 O2 → H+ + NAD+ + 2 Nitrate | cytosol | 1.14.12.17 | 1182678.3.3386_88.peg | -
nitric oxide dioxygenase | NADPH + 2 Nitric oxide + 2 O2 → H+ + NADP+ + 2 Nitrate | cytosol | 1.14.12.17 | 1182678.3.3386_88.peg | -